One subsystem of SRR9275548.asm1 (Gibbons-Lab/2021_microbiome_course_data), a genome-scale metabolic model of an organism or community that the file does not name: 22 reactions and 38 genes.
The model file names no subsystems; reactions are grouped by the subsystem or pathway that their identifiers have in BiGG, VMH, KEGG or MetaCyc, so a group may be only a fragment of its pathway.

reaction | equation | compartment | EC | gene rule | PMID
3-deoxy-D-arabino-heptulosonate 7-phosphate synthetase | D-Erythrose 4-phosphate + H2O + Phosphoenolpyruvate -> 2-Dehydro-3-deoxy-D-arabino-heptonate 7-phosphate + Phosphate | cytosol | 2.5.1.54 | k141_1722_5 | -
3-dehydroquinate synthase | 2-Dehydro-3-deoxy-D-arabino-heptonate 7-phosphate -> 3-Dehydroquinate + Phosphate | cytosol | 4.2.3.4 | k141_1586_1 or k141_449_211 or k141_449_217 | -
3-dehydroquinate dehydratase, irreversible | 3-Dehydroquinate -> 3-Dehydroshikimate + H2O | cytosol | 4.2.1.10 | k141_1350_23 or k141_1689_2 or k141_449_211 or k141_849_46 | -
Shikimate dehydrogenase | 3-Dehydroshikimate + H+ + Nicotinamide adenine dinucleotide phosphate - reduced <-> Nicotinamide adenine dinucleotide phosphate + Shikimate | cytosol | 1.1.1.25, 1.1.1.282 | k141_1085_5 or k141_1613_76 or k141_449_211 | -
Shikimate kinase | ATP + Shikimate -> ADP + H+ + Shikimate 5-phosphate | cytosol | 2.7.1.71 | k141_224_7 or k141_449_211 or k141_449_217 or k141_462_31 | -
3-phosphoshikimate 1-carboxyvinyltransferase | Phosphoenolpyruvate + Shikimate 5-phosphate <-> 5-O-(1-Carboxyvinyl)-3-phosphoshikimate + Phosphate | cytosol | 2.5.1.19 | k141_1088_1 or k141_1586_2 or k141_449_211 | -
Chorismate synthase | 5-O-(1-Carboxyvinyl)-3-phosphoshikimate -> Chorismate + Phosphate | cytosol | 4.2.3.5 | k141_1124_1 or k141_1613_72 | -
Anthranilate synthase | Chorismate + L-Glutamine -> Anthranilate + L-Glutamate + H+ + Pyruvate | cytosol | 4.1.3.27 | k141_100_32 or k141_100_33 or (k141_100_31 and k141_100_33) or (k141_100_32 and k141_100_33) | -
Anthranilate phosphoribosyltransferase | Anthranilate + 5-Phospho-alpha-D-ribose 1-diphosphate -> Diphosphate + N-(5-Phospho-D-ribosyl)anthranilate | cytosol | 2.4.2.18 | k141_100_31 or k141_100_32 or k141_100_33 | -
Phosphoribosylanthranilate isomerase (irreversible) | N-(5-Phospho-D-ribosyl)anthranilate -> 1-(2-Carboxyphenylamino)-1-deoxy-D-ribulose 5-phosphate | cytosol | 5.3.1.24 | k141_100_29 or k141_100_30 or k141_1477_9 | -
Indole-3-glycerol-phosphate synthase | 1-(2-Carboxyphenylamino)-1-deoxy-D-ribulose 5-phosphate + H+ -> C'-(3-Indolyl)-glycerol 3-phosphate + CO2 + H2O | cytosol | 4.1.1.48 | k141_100_30 or k141_100_32 | -
Tryptophan synthase (indoleglycerol phosphate) | C'-(3-Indolyl)-glycerol 3-phosphate + L-Serine -> Glyceraldehyde 3-phosphate + H2O + L-Tryptophan | cytosol | 4.2.1.20 | k141_100_28 or k141_100_34 or (k141_100_28 and k141_100_34) or (k141_100_28 and k141_1131_168) or (k141_100_28 and k141_100_34 and k141_1131_168) | -
Tryptophan synthase (indoleglycerol phosphate) | C'-(3-Indolyl)-glycerol 3-phosphate -> Glyceraldehyde 3-phosphate + Indole | cytosol | 4.1.2.8, 4.2.1.20 | k141_100_28 or k141_100_34 or (k141_100_28 and k141_100_34) | -
Tryptophan synthase (indole) | Indole + L-Serine -> H2O + L-Tryptophan | cytosol | 4.2.1.122, 4.2.1.20 | k141_100_34 or k141_1131_168 or (k141_100_28 and k141_100_34) | -
Phenylalanine transaminase | 2-Oxoglutarate + L-Phenylalanine <-> L-Glutamate + Phenylpyruvate | cytosol | 2.6.1.1, 2.6.1.5, 2.6.1.57, 2.6.1.9 | k141_1131_21 or k141_1350_74 or k141_1353_1 or k141_1406_1 or k141_1477_22 or k141_1526_1 or k141_2_50 or k141_421_5 or k141_928_21 or (k141_1350_74 and k141_1710_2) | -
Tyrosine transaminase | 2-Oxoglutarate + L-Tyrosine <-> 3-(4-Hydroxyphenyl)pyruvate + L-Glutamate | cytosol | 2.6.1.1, 2.6.1.5, 2.6.1.57, 2.6.1.9 | k141_1131_21 or k141_1350_74 or k141_1353_1 or k141_1406_1 or k141_1477_22 or k141_2_50 or k141_421_5 or k141_928_21 or (k141_1350_74 and k141_1710_2) | -
Tyrosine transaminase  irreversible | 3-(4-Hydroxyphenyl)pyruvate + L-Glutamate -> 2-Oxoglutarate + L-Tyrosine | cytosol | 2.6.1.1, 2.6.1.5, 2.6.1.57, 2.6.1.9 | k141_1131_21 or k141_1526_1 or k141_928_21 | -
Chorismate mutase | Chorismate -> Prephenate | cytosol | 5.4.99.5 | k141_1722_5 or k141_2_48 or k141_2_49 or k141_2_51 | -
Prephenate dehydrogenase | Nicotinamide adenine dinucleotide + Prephenate -> 3-(4-Hydroxyphenyl)pyruvate + CO2 + Nicotinamide adenine dinucleotide - reduced | cytosol | 1.3.1.12 | k141_1586_2 or k141_2_48 or k141_2_49 | -
Prephenate dehydratase | H+ + Prephenate -> CO2 + H2O + Phenylpyruvate | cytosol | 4.2.1.51, 4.2.1.91 | k141_1722_5 or k141_2_51 | -
Indole 3 pyruvate decarboxylase | H+ + Indolepyruvate <-> CO2 + Indole 3 acetaldehyde | cytosol | 4.1.1.43, 4.1.1.74 | - | -
Aldehyde dehydrogenase  indole 3 acetaldehyde  NADP | H2O + Indole 3 acetaldehyde + Nicotinamide adenine dinucleotide phosphate -> 2 H+ + Indole 3 acetate + Nicotinamide adenine dinucleotide phosphate - reduced | cytosol | 1.2.1.5 | k141_194_31 | -

Subsystem: Tyrosine, Tryptophan, and Phenylalanine Metabolism